BP (cumbof/muODE): ammonia assimilation cycle III
Organism: an organism or community that the file does not name
8 reactions and 7 genes.

1. L-Asparagine amidohydrolase, EC 3.5.1.38, 3.5.1.2
   H2O + L-Asparagine => NH3 + L-Aspartate  (cytosol)
   Genes: ABXX02000002_1_136 or ABXX02000004_1_69

2. L-Aspartate ammonia-lyase, EC 3.5.1.38, 3.5.1.2
   L-Aspartate => NH3 + Fumarate  (cytosol)
   Genes: ABXX02000002_1_136 or ABXX02000004_1_69

3. D-Glutamine amidohydrolase, EC 3.5.1.38, 3.5.1.2
   H2O + D-Glutamine => NH3 + D-Glutamate  (cytosol)
   Genes: ABXX02000002_1_136 or ABXX02000004_1_69

4. glutamine synthetase, putative, EC 6.3.1.2
   ATP + NH3 + Undecaprenyl-diphospho-N-acetylmuramoyl-(N-acetylglucosamine)-L-alanyl-D-glutamyl-L-lysyl-D-alanyl-D-alanine => H+ + ADP + Phosphate + Undecaprenyl-diphospho-N-acetylmuramoyl-(N-acetylglucosamine)-L-alanyl-D-glutaminyl-L-lysyl-D-alanyl-D-alanine  (cytosol)
   Genes: ABXX02000002_1_134 or ABXX02000003_1_376

5. glutamine synthetase, putative, EC 6.3.1.2
   ATP + NH3 + Undecaprenyl-diphospho-N-acetylmuramoyl--N-acetylglucosamine-L-ala-D-glu-meso-2-6-diaminopimeloyl-D-ala-D-ala => H+ + ADP + Phosphate + Undecaprenyl-diphospho-N-acetylmuramoyl-(N-acetylglucosamine)-L-alanyl-D-glutaminyl-meso-2,6-diaminopimeloyl-D-alanyl-D-alanine  (cytosol)
   Genes: ABXX02000002_1_134 or ABXX02000003_1_376

6. L-Glutamate:NADP+ oxidoreductase (deaminating), EC 1.4.1.3, 1.4.1.4
   H2O + NADP + L-Glutamate <=> H+ + NADPH + 2-Oxoglutarate + NH3  (cytosol)
   Genes: (ABXX02000003_1_170 and ABXX02000003_1_171) or ABXX02000004_1_31

7. L-Glutamate:ammonia ligase (ADP-forming), EC 6.3.1.2
   ATP + L-Glutamate + NH3 => H+ + ADP + Phosphate + L-Glutamine  (cytosol)
   Genes: ABXX02000002_1_134 or ABXX02000003_1_376

8. L-Glutamine amidohydrolase, EC 3.5.1.38, 3.5.1.2
   H2O + L-Glutamine => L-Glutamate + NH3  (cytosol)
   Genes: ABXX02000002_1_136 or ABXX02000004_1_69

Genes: ABXX02000003_1_170, ABXX02000003_1_171, ABXX02000004_1_31, ABXX02000002_1_134, ABXX02000003_1_376, ABXX02000002_1_136, ABXX02000004_1_69